Ralstonia solanacearum (kerima01/FluxAnalysis_Ralstonia): adenosyl L methionine cycle
Organism: Ralstonia solanacearum
4 reactions and 3 genes.

1. adenosylhomocysteinase (AHC)
   H2O + S Adenosyl L homocysteine -> L_Homocysteine + Adenosine  (cytoplasm)
   Genes: RSc0093

2. methionine_adenosyltransferase (METAT), EC 2.5.1.6
   H2O + L_Methionine + ATP <-> Phosphate + Diphosphate + S Adenosyl L methionine  (cytoplasm)
   Genes: RSc0134

3. S adenosylhomocysteine nucleosidase (AHCYSNS), EC 3.2.2.9
   H2O + S Adenosyl L homocysteine -> Adenine + S Ribosyl L homocysteine  (cytoplasm)
   Genes: RSc3374

4. methylthioadenosine_nucleosidase (MTAN), EC 3.2.2.16, 3.2.2.9
   H2O + 5_Methylthioadenosine -> Adenine + 5 Methylthio D ribose  (cytoplasm)
   Genes: RSc3374